Nitrogen metabolism in Kurthia massiliensis JC30
Subsystem of AGORA 1.03 Kurthia massiliensis JC30, a genome-scale metabolic model of Kurthia massiliensis JC30. It holds 3 reactions and 2 genes.

reaction | equation | compartment | EC | gene rule | PMID
NODOx: nitric oxide dioxygenase | NADH + 2 Nitric oxide + 2 O2 → H+ + NAD+ + 2 Nitrate | cytosol | 1.14.12.17 | g.23348.CDS.1771 | -
NTRARy: nitrate reductase NADPH | H+ + NADPH + Nitrate → H2O + NADP+ + Nitrite | cytosol | - | g.23348.CDS.2312 | -
NODOy: nitric oxide dioxygenase | NADPH + 2 Nitric oxide + 2 O2 → H+ + NADP+ + 2 Nitrate | cytosol | 1.14.12.17 | g.23348.CDS.1771 | -